alpha_day_rs (Subasree514/Flux_Simulations): L-isoleucine degradation I
Organism: an organism or community that the file does not name
3 reactions.

reaction | equation | compartment | EC | gene rule | PMID
2KETO_3METHYLVALERATE_RXN_m: 2KETO-3METHYLVALERATE-RXN:NIL | 2-KETO-3-METHYL-VALERATE + CO-A + NAD -> 2-METHYL-BUTYRYL-COA + CARBON-DIOXIDE + NADH | mitochondrion | - | - | -
METHYLACETOACETYLCOATHIOL_RXN_m: METHYLACETOACETYLCOATHIOL-RXN:Acetyl-CoA C-acyltransferase | 2-METHYL-ACETO-ACETYL-COA + CO-A -> ACETYL-COA + PROPIONYL-COA | mitochondrion | 2.3.1.9 | - | -
TIGLYLCOA_HYDROXY_RXN_m: TIGLYLCOA-HYDROXY-RXN:Enoyl-CoA hydratase | (E)-2-methylcrotonoyl-CoA + H2O -> 2-METHYL-3-HYDROXY-BUTYRYL-COA | mitochondrion | 4.2.1.17 | - | -